EMBL GEMs Variovorax paradoxus 110B: Transport, Outer Membrane Porin
Organism: Variovorax paradoxus 110B
102 reactions and 4 genes.
The model file names no subsystems; reactions are grouped by the subsystem or pathway that their identifiers have in BiGG, VMH, KEGG or MetaCyc, so a group may be only a fragment of its pathway.

reaction | equation | compartment | EC | gene rule | PMID
3 hydroxyphenylacetic acid transport via diffusion extracellular to periplasm | 3 Hydroxyphenylacetic acid [extracellular space] ⇌ 3 Hydroxyphenylacetic acid [periplasm] | several | - | WP_019653041.1 | -
Acetate transport via diffusion (extracellular to periplasm) | Acetate [extracellular space] ⇌ Acetate [periplasm] | several | - | WP_019653862.1 | -
Adenine transport via diffusion (extracellular to periplasm) | Adenine [extracellular space] ⇌ Adenine [periplasm] | several | - | - | -
Agmatine transport via diffusion (extracellular to periplasm) | Agmatine [extracellular space] ⇌ Agmatine [periplasm] | several | - | - | -
Allantoin transport via diffusion (extracellular to periplasm) | Allantoin [extracellular space] ⇌ Allantoin [periplasm] | several | - | - | -
AMP transport via diffusion (extracellular to periplasm) | AMP [extracellular space] ⇌ AMP [periplasm] | several | - | - | -
L-asparagine transport via diffusion (extracellular to periplasm) | L-Asparagine [extracellular space] ⇌ L-Asparagine [periplasm] | several | - | - | -
Arsenite transport via diffusion (extracellular to periplasm) | Arsenite [extracellular space] ⇌ Arsenite [periplasm] | several | - | - | -
Butanesulfonate transport via diffusion (extracellular to periplasm) | Butanesulfonate [extracellular space] ⇌ Butanesulfonate [periplasm] | several | - | WP_019653862.1 | -
Butyrate transport via diffusion (extracellular to periplasm) | Butyrate (n-C4:0) [extracellular space] ⇌ Butyrate (n-C4:0) [periplasm] | several | - | WP_019653862.1 | -
Calcium (Ca+2) transport via diffusion (extracellular to periplasm) | Calcium [extracellular space] ⇌ Calcium [periplasm] | several | 3.6.3.8 | WP_019653862.1 | -
Cadmium (Cd+2) transport via diffusion (extracellular to periplasm) | Cadmium [extracellular space] ⇌ Cadmium [periplasm] | several | - | WP_019653862.1 | -
Citrate transport via diffusion (extracellular to periplasm) | Citrate [extracellular space] ⇌ Citrate [periplasm] | several | - | - | -
Cellobiose transport transport via diffusion extracellular to periplasm | Cellobiose [extracellular space] ⇌ Cellobiose [periplasm] | several | - | WP_019653041.1 | -
Cellobiose transport via permease | Cellobiose [periplasm] → Cellobiose [cytosol] | several | - | - | -
Chloride (Cl-1) transport via diffusion (extracellular to periplasm) | Chloride [extracellular space] ⇌ Chloride [periplasm] | several | - | WP_019653862.1 | -
CMP transport via diffusion (extracellular to periplasm) | CMP [extracellular space] ⇌ CMP [periplasm] | several | - | - | -
CO2 transport via diffusion (extracellular to periplasm) | CO2 [extracellular space] ⇌ CO2 [periplasm] | several | - | WP_019653862.1 | -
Cobalt (Co+2) transport via diffusion (extracellular to periplasm) | Co2+ [extracellular space] ⇌ Co2+ [periplasm] | several | - | WP_019653862.1 | -
Copper (Cu+2) transport via diffusion (extracellular to periplasm) | Cu2+ [extracellular space] ⇌ Cu2+ [periplasm] | several | - | WP_019653862.1 | -
Copper (Cu+1) transport via diffusion (extracellular to periplasm) | Cu+ [extracellular space] ⇌ Cu+ [periplasm] | several | - | WP_019653862.1 | -
Cyanate transport via diffusion (extracellular to periplasm) | Cyanate [extracellular space] ⇌ Cyanate [periplasm] | several | - | - | -
Cytidine transport via diffusion (extracellular to periplasm) | Cytidine [extracellular space] ⇌ Cytidine [periplasm] | several | - | - | -
DAMP transport via diffusion (extracellular to periplasm) | DAMP [extracellular space] ⇌ DAMP [periplasm] | several | - | - | -
D-arabinose transport via diffusion (extracellular to periplasm) | D Arabinose [extracellular space] ⇌ D Arabinose [periplasm] | several | - | WP_019653041.1 | -
Decanoate transport via diffusion (extracellular to periplasm) | Decanoate (n-C10:0) [extracellular space] ⇌ Decanoate (n-C10:0) [periplasm] | several | - | - | -
DCMP transport via diffusion (extracellular to periplasm) | DCMP [extracellular space] ⇌ DCMP [periplasm] | several | - | - | -
DGMP transport via diffusion (extracellular to periplasm) | DGMP [extracellular space] ⇌ DGMP [periplasm] | several | - | - | -
Deoxyguanosine transport via diffusion (extracellular to periplasm) | Deoxyguanosine [extracellular space] ⇌ Deoxyguanosine [periplasm] | several | - | - | -
D-lactate transport via diffusion (extracellular to periplasm) | D-Lactate [extracellular space] ⇌ D-Lactate [periplasm] | several | - | - | -
DTMP transport via diffusion (extracellular to periplasm) | DTMP [extracellular space] ⇌ DTMP [periplasm] | several | - | - | -
Ethanesulfonate transport via diffusion (extracellular to periplasm) | Ethanesulfonate [extracellular space] ⇌ Ethanesulfonate [periplasm] | several | - | WP_019653862.1 | -
Ethanol transport via diffusion (extracellular to periplasm) | Ethanol [extracellular space] ⇌ Ethanol [periplasm] | several | - | WP_019653862.1 | -
Iron (II) transport via diffusion (extracellular to periplasm) | Fe2+ [extracellular space] ⇌ Fe2+ [periplasm] | several | - | WP_019653862.1 | -
Iron (III) transport via diffusion (extracellular to periplasm) | Fe3+ [extracellular space] ⇌ Fe3+ [periplasm] | several | - | WP_019653862.1 | -
Formate transport via diffusion (extracellular to periplasm) | Formate [extracellular space] ⇌ Formate [periplasm] | several | - | WP_019653862.1 | -
D-fructose transport via diffusion (extracellular to periplasm) | D-Fructose [extracellular space] ⇌ D-Fructose [periplasm] | several | - | - | -
Fumarate transport via diffusion (extracellular to periplasm) | Fumarate [extracellular space] ⇌ Fumarate [periplasm] | several | - | - | -
Glycero-3-phosphocholine transport via diffusion (extracellular to periplasm) | Sn-Glycero-3-phosphocholine [extracellular space] ⇌ Sn-Glycero-3-phosphocholine [periplasm] | several | - | - | -
Glycero-3-phospho-1-inositol transport via diffusion (extracellular to periplasm) | Sn-Glycero-3-phospho-1-inositol [extracellular space] ⇌ Sn-Glycero-3-phospho-1-inositol [periplasm] | several | - | - | -
Glycerophosphserine transport via diffusion (extracellular to periplasm) | Glycerophosphoserine [extracellular space] ⇌ Glycerophosphoserine [periplasm] | several | - | - | -
D-galacturonate transport via diffusion (extracellular to periplasm) | D-Galacturonate [extracellular space] ⇌ D-Galacturonate [periplasm] | several | - | WP_019653862.1 | -
Glucose transport via diffusion (extracellular to periplasm) | D-Glucose [extracellular space] ⇌ D-Glucose [periplasm] | several | - | - | -
D-glucuronat transport via diffusion (extracellular to periplasm) | D-Glucuronate [extracellular space] ⇌ D-Glucuronate [periplasm] | several | - | WP_019653862.1 | -
L-glutamine transport via diffusion (extracellular to periplasm) | L-Glutamine [extracellular space] ⇌ L-Glutamine [periplasm] | several | - | - | -
Glycerol-2-phosphate transport via diffusion (extracellular to periplasm) | Glycerol 2-phosphate [extracellular space] ⇌ Glycerol 2-phosphate [periplasm] | several | - | - | -
Glycerol transport via diffusion (extracellular to periplasm) | Glycerol [extracellular space] ⇌ Glycerol [periplasm] | several | - | WP_019653862.1 | -
GMP transport via diffusion (extracellular to periplasm) | GMP [extracellular space] ⇌ GMP [periplasm] | several | - | - | -
Guanosine transport via diffusion (extracellular to periplasm) | Guanosine [extracellular space] ⇌ Guanosine [periplasm] | several | - | - | -
H2O transport via diffusion (extracellular to periplasm) | H2O [extracellular space] ⇌ H2O [periplasm] | several | - | WP_019653862.1 or WP_019657016.1 (can also be spontaneous) | -
Hydrogen transport via diffusion (extracellular to periplasm) | H2 [extracellular space] ⇌ H2 [periplasm] | several | - | WP_019653862.1 | -
L-histidine transport via diffusion (extracellular to periplasm) | L-Histidine [extracellular space] ⇌ L-Histidine [periplasm] | several | - | - | -
Proton transport via diffusion (extracellular to periplasm) | H+ [extracellular space] ⇌ H+ [periplasm] | several | - | WP_019653862.1 | -
Hypoxanthine transport via diffusion (extracellular to periplasm) | Hypoxanthine [extracellular space] ⇌ Hypoxanthine [periplasm] | several | - | WP_019653862.1 | -
Citrate transport via diffusion extracellular to periplasm | Isocitrate [extracellular space] ⇌ Isocitrate [periplasm] | several | - | - | -
L-isoleucine transport via diffusion (extracellular to periplasm) | L-Isoleucine [extracellular space] ⇌ L-Isoleucine [periplasm] | several | - | WP_019653862.1 | -
IMP transport via diffusion (extracellular to periplasm) | IMP [extracellular space] ⇌ IMP [periplasm] | several | - | - | -
Isethionate transport via diffusion (extracellular to periplasm) | Isethionic acid [extracellular space] ⇌ Isethionic acid [periplasm] | several | - | WP_019653862.1 | -
Potassium transport via diffusion (extracellular to periplasm) | Potassium [extracellular space] ⇌ Potassium [periplasm] | several | - | WP_019653862.1 | -
L-leucine transport via diffusion (extracellular to periplasm) | L-Leucine [extracellular space] ⇌ L-Leucine [periplasm] | several | - | WP_019653862.1 | -
L-lactate transport via diffusion (extracellular to periplasm) | L-Lactate [extracellular space] ⇌ L-Lactate [periplasm] | several | - | - | -
L-lysine transport via diffusion (extracellular to periplasm) | L-Lysine [extracellular space] ⇌ L-Lysine [periplasm] | several | - | WP_019653862.1 | -
D-Malate transport via diffusion (extracellular to periplasm) | D-Malate [extracellular space] ⇌ D-Malate [periplasm] | several | - | - | -
Malate transport via diffusion (extracellular to periplasm) | L-Malate [extracellular space] ⇌ L-Malate [periplasm] | several | - | - | -
Melibiose transport via diffusion (extracellular to periplasm) | Melibiose [extracellular space] ⇌ Melibiose [periplasm] | several | - | - | -
Methanol transport via diffusion (extracellular to periplasm) | Methanol [extracellular space] ⇌ Methanol [periplasm] | several | - | WP_019653862.1 | -
Magnesium (Mg+2) transport via diffusion (extracellular to periplasm) | Magnesium [extracellular space] ⇌ Magnesium [periplasm] | several | - | WP_019653862.1 | -
Manganese (Mn+2) transport via diffusion (extracellular to periplasm) | Mn2+ [extracellular space] ⇌ Mn2+ [periplasm] | several | - | WP_019653862.1 | -
Molybdate transport via diffusion (extracellular to periplasm) | Molybdate [extracellular space] ⇌ Molybdate [periplasm] | several | - | WP_019653862.1 | -
Methanesulfonate transport via diffusion (extracellular to periplasm) | Methanesulfonate [extracellular space] ⇌ Methanesulfonate [periplasm] | several | - | WP_019653862.1 | -
Sodium transport via diffusion (extracellular to periplasm) | Sodium [extracellular space] ⇌ Sodium [periplasm] | several | - | WP_019653862.1 | -
Ammonia transport via diffusion (extracellular to periplasm) | Ammonium [extracellular space] ⇌ Ammonium [periplasm] | several | - | WP_019653862.1 (can also be spontaneous) | -
Nickel transport via diffusion (extracellular to periplasm) | Nickel [extracellular space] ⇌ Nickel [periplasm] | several | - | WP_019653862.1 | -
Nitrite transport via diffusion (extracellular to periplasm) | Nitrite [extracellular space] ⇌ Nitrite [periplasm] | several | - | WP_019653862.1 | -
Nitrate transport via diffusion (extracellular to periplasm) | Nitrate [extracellular space] ⇌ Nitrate [periplasm] | several | - | WP_019653862.1 | -
Oxaloacetate transport via diffusion extracellular to periplasm | Oxaloacetate [extracellular space] ⇌ Oxaloacetate [periplasm] | several | 5.3.2.2 | - | -
Octanoate transport via diffusion (extracellular to periplasm) | Octanoate (n-C8:0) [extracellular space] ⇌ Octanoate (n-C8:0) [periplasm] | several | - | - | -
Orotate transport via diffusion (extracellular to periplasm) | Orotate [extracellular space] ⇌ Orotate [periplasm] | several | - | - | -
Phenethylacetaldehyde transport via diffusion (extracellular to periplasm) | Phenylacetaldehyde [extracellular space] ⇌ Phenylacetaldehyde [periplasm] | several | - | - | -
L-phenylalanine transport via diffusion (extracellular to periplasm) | L-Phenylalanine [extracellular space] ⇌ L-Phenylalanine [periplasm] | several | - | - | -
Phosphate transport via diffusion (extracellular to periplasm) | Phosphate [extracellular space] ⇌ Phosphate [periplasm] | several | - | WP_019653862.1 | -
Propionate transport via diffusion | Propionate (n-C3:0) [extracellular space] ⇌ Propionate (n-C3:0) [periplasm] | several | - | WP_019653862.1 | -
L-Prolinylglycine transport via diffusion (extracellular to periplasm) | L-Prolinylglycine [extracellular space] ⇌ L-Prolinylglycine [periplasm] | several | - | - | -
L-proline transport via diffusion (extracellular to periplasm) | L-Proline [extracellular space] ⇌ L-Proline [periplasm] | several | - | WP_080647831.1 | -
Pyruvate transport via diffusion (extracellular to periplasm) | Pyruvate [extracellular space] ⇌ Pyruvate [periplasm] | several | - | WP_019653862.1 | -
Raffinose transport transport via diffusion extracellular to periplasm | Raffinose [extracellular space] ⇌ Raffinose [periplasm] | several | - | WP_019653041.1 | -
Ribose transport via diffusion (extracellular to periplasm) | D-Ribose [extracellular space] ⇌ D-Ribose [periplasm] | several | - | - | -
Shikimate transport via diffusion (extracellular to periplasm) | Shikimate [extracellular space] ⇌ Shikimate [periplasm] | several | - | - | -
Sulfite transport via diffusion (extracellular to periplasm) | Sulfite [extracellular space] ⇌ Sulfite [periplasm] | several | - | WP_019653862.1 | -
Sulfate transport via diffusion (extracellular to periplasm) | Sulfate [extracellular space] ⇌ Sulfate [periplasm] | several | - | WP_019653862.1 | -
Succinate transport via diffusion (extracellular to periplasm) | Succinate [extracellular space] ⇌ Succinate [periplasm] | several | - | - | -
Sulfoaceate transport via diffusion (extracellular to periplasm) | Sulfoacetate [extracellular space] ⇌ Sulfoacetate [periplasm] | several | - | WP_019653862.1 | -
D-tartrate transport via diffusion (extracellular to periplasm) | D-tartrate [extracellular space] ⇌ D-tartrate [periplasm] | several | - | - | -
Taurine transport via diffusion (extracellular to periplasm) | Taurine [extracellular space] ⇌ Taurine [periplasm] | several | - | WP_019653862.1 | -
Thymidine transport via diffusion (extracellular to periplasm) | Thymidine [extracellular space] ⇌ Thymidine [periplasm] | several | - | - | -
Thiosulfate transport via diffusion (extracellular to periplasm) | Thiosulfate [extracellular space] ⇌ Thiosulfate [periplasm] | several | - | WP_019653862.1 | -
L-tyrosine transport via diffusion (extracellular to periplasm) | L-Tyrosine [extracellular space] ⇌ L-Tyrosine [periplasm] | several | - | - | -
UMP transport via diffusion (extracellular to periplasm) | UMP [extracellular space] ⇌ UMP [periplasm] | several | - | - | -
Uracil transport via diffusion (extracellular to periplasm) | Uracil [extracellular space] ⇌ Uracil [periplasm] | several | - | - | -
L-valine transport via diffusion (extracellular to periplasm) | L-Valine [extracellular space] ⇌ L-Valine [periplasm] | several | - | WP_019653862.1 | -
XMP transport via diffusion (extracellular to periplasm) | Xanthosine 5'-phosphate [extracellular space] ⇌ Xanthosine 5'-phosphate [periplasm] | several | - | - | -
Zinc (Zn+2) transport via diffusion (extracellular to periplasm) | Zinc [extracellular space] ⇌ Zinc [periplasm] | several | - | WP_019653862.1 | -

Genes: WP_019653041.1, WP_019653862.1, WP_019657016.1, WP_080647831.1